One subsystem of Model Exported from COBRA Toolbox (emilpaulitz/PCM), a genome-scale metabolic model of Arabidopsis thaliana: 3 reactions and 1 gene.

- alpha-Ketoglutarate, 2-Oxoglutarate + L-Leucine <=> Glutamate + 4-Methyl-2-oxopentanoate in the chloroplast. L-Leucine:2-oxoglutarate aminotransferase (EC 2.6.1.42), encoded by lcl_SMMG02000005.1_prot_KAA3474079.1_2128. Rhea 18321, 18322; KEGG R01090; MetaNetX MNXR192685.
- alpha-Ketoglutarate, 2-Oxoglutarate + L-Valine <=> Glutamate + 3-Methyl-2-oxobutanoate in the chloroplast. L-Valine:2-oxoglutarate aminotransferase (EC 2.6.1.42), encoded by lcl_SMMG02000005.1_prot_KAA3474079.1_2128. Rhea 24813, 24814; KEGG R01214; MetaNetX MNXR96230.
- alpha-Ketoglutarate, 2-Oxoglutarate + H+, proton + L-Isoleucine <=> Glutamate + (S)-3-Methyl-2-oxopentanoic acid in the chloroplast. L-Isoleucine:2-oxoglutarate aminotransferase (EC 2.6.1.42), encoded by lcl_SMMG02000005.1_prot_KAA3474079.1_2128. Rhea 24801, 24802; KEGG R02199; MetaNetX MNXR198610.

Subsystem: Glucosinolate biosynthesis